Reactions with no subsystem in an organism or community that the file does not name (part 1 of 4)
Subsystem of SR_LR_Cellulose (itsamit/BovineGut), a genome-scale metabolic model of an organism or community that the file does not name. It holds 724 reactions and 411 genes.

1. EX_cpd15302_b
   glycogen(n-1) =>  (cytosol) Closed in the default model.

2. EX_cpd02701_b
   S-Adenosyl-4-methylthio-2-oxobutanoate =>  (cytosol) Closed in the default model.

3. EX_cpd11416_b
   Biomass =>  (cytosol)

4. EX_cpd00067_b
   H+ <=>  (extracellular space)

5. EX_cpd00106_b
   Fumarate =>  (extracellular space) Closed in the default model.

6. EX_cpd00036_b
   Succinate =>  (extracellular space)

7. EX_cpd11576_b
   L-methionine R-oxide =>  (extracellular space) Closed in the default model.

8. EX_cpd04097_b
   Pb =>  (extracellular space) Closed in the default model.

9. EX_cpd00012_b
   PPi <=>  (extracellular space)

10. EX_cpd01030_b
   Salicin =>  (extracellular space) Closed in the default model.

11. EX_cpd00129_b
   L-Proline =>  (extracellular space) Closed in the default model.

12. EX_cpd00971_b
   Na+ <=>  (extracellular space)

13. EX_cpd01012_b
   Cd2+ <=>  (extracellular space)

14. EX_cpd00635_b
   Cbl =>  (extracellular space) Closed in the default model.

15. EX_cpd00276_b
   GLUM =>  (extracellular space) Closed in the default model.

16. EX_cpd00082_b
   D-Fructose =>  (extracellular space) Closed in the default model.

17. EX_cpd00001_b
   H2O =>  (extracellular space) Closed in the default model.

18. EX_cpd00023_b
   L-Glutamate =>  (extracellular space) Closed in the default model.

19. EX_cpd00058_b
   Cu2+ <=>  (extracellular space)

20. EX_cpd00224_b
   L-Arabinose =>  (extracellular space) Closed in the default model.

21. EX_cpd00314_b
   D-Mannitol =>  (extracellular space) Closed in the default model.

22. EX_cpd11595_b
   chromate =>  (extracellular space) Closed in the default model.

23. EX_cpd00797_b
   (R)-3-Hydroxybutanoate =>  (extracellular space) Closed in the default model.

24. EX_cpd00222_b
   GLCN =>  (extracellular space) Closed in the default model.

25. EX_cpd00013_b
   NH3 =>  (extracellular space) Closed in the default model.

26. EX_cpd00179_b
   Maltose =>  (extracellular space) Closed in the default model.

27. EX_cpd00355_b
   Nicotinamide ribonucleotide =>  (extracellular space) Closed in the default model.

28. EX_cpd00100_b
   Glycerol =>  (extracellular space) Closed in the default model.

29. EX_cpd00060_b
   L-Methionine <=>  (extracellular space)

30. EX_cpd00027_b
   D-Glucose =>  (extracellular space) Closed in the default model.

31. EX_cpd00076_b
   Sucrose =>  (extracellular space) Closed in the default model.

32. EX_cpd01171_b
   Dulcose =>  (extracellular space) Closed in the default model.

33. EX_cpd00644_b
   PAN =>  (extracellular space) Closed in the default model.

34. EX_cpd00154_b
   Xylose =>  (extracellular space) Closed in the default model.

35. EX_cpd00637_b
   D-Methionine =>  (extracellular space) Closed in the default model.

36. EX_cpd00041_b
   L-Aspartate =>  (extracellular space) Closed in the default model.

37. EX_cpd00122_b
   N-Acetyl-D-glucosamine =>  (extracellular space) Closed in the default model.

38. EX_cpd00035_b
   L-Alanine =>  (extracellular space) Closed in the default model.

39. EX_cpd03696_b
   Ursin =>  (extracellular space) Closed in the default model.

40. EX_cpd00309_b
   XAN =>  (extracellular space) Closed in the default model.

41. EX_cpd00132_b
   L-Asparagine =>  (extracellular space) Closed in the default model.

42. EX_cpd00588_b
   Sorbitol =>  (extracellular space) Closed in the default model.

43. EX_cpd00423_b
   Vitamin B12r =>  (extracellular space) Closed in the default model.

44. EX_cpd00117_b
   D-Alanine =>  (extracellular space) Closed in the default model.

45. EX_cpd00108_b
   Galactose =>  (extracellular space) Closed in the default model.

46. EX_cpd00254_b
   Mg <=>  (extracellular space)

47. EX_cpd00130_b
   L-Malate =>  (extracellular space) Closed in the default model.

48. EX_cpd00138_b
   D-Mannose =>  (extracellular space) Closed in the default model.

49. EX_cpd00009_b
   Phosphate <=>  (extracellular space)

50. EX_cpd00205_b
   K+ <=>  (extracellular space)

51. EX_cpd00034_b
   Zn2+ <=>  (extracellular space)

52. EX_cpd00065_b
   L-Tryptophan =>  (extracellular space) Closed in the default model.

53. EX_cpd00048_b
   Sulfate <=>  (extracellular space)

54. EX_cpd10516_b
   fe3 <=>  (extracellular space)

55. EX_cpd00149_b
   Co2+ <=>  (extracellular space)

56. EX_cpd01914_b
   L-Methionine S-oxide =>  (extracellular space) Closed in the default model.

57. EX_cpd00024_b
   2-Oxoglutarate =>  (extracellular space) Closed in the default model.

58. EX_cpd00531_b
   Hg2+ =>  (extracellular space) Closed in the default model.

59. EX_cpd00794_b
   TRHL =>  (extracellular space) Closed in the default model.

60. EX_cpd00226_b
   HYXN =>  (extracellular space) Closed in the default model.

61. EX_cpd00268_b
   H2S2O3 =>  (extracellular space) Closed in the default model.

62. EX_cpd00069_b
   L-Tyrosine =>  (extracellular space) Closed in the default model.

63. EX_cpd00104_b
   BIOT =>  (extracellular space) Closed in the default model.

64. EX_cpd00007_b
   O2 =>  (extracellular space) Closed in the default model.

65. EX_cpd03424_b
   Vitamin B12 =>  (extracellular space) Closed in the default model.

66. EX_cpd00092_b
   Uracil =>  (extracellular space) Closed in the default model.

67. EX_cpd00066_b
   L-Phenylalanine =>  (extracellular space) Closed in the default model.

68. EX_cpd00158_b
   CELB =>  (extracellular space) Closed in the default model.

69. EX_cpd00039_b
   L-Lysine =>  (extracellular space) Closed in the default model.

70. EX_cpd00011_b
   CO2 <=>  (extracellular space)

71. EX_cpd00111_b
   Oxidized glutathione =>  (extracellular space) Closed in the default model.

72. EX_cpd00030_b
   Mn2+ <=>  (extracellular space)

73. EX_cpd00357_b
   TTP =>  (extracellular space) Closed in the default model.

74. EX_cpd00099_b
   Cl- <=>  (extracellular space)

75. EX_cpd01080_b
   ocdca =>  (extracellular space) Closed in the default model.

76. EX_cpd00322_b
   L-Isoleucine =>  (extracellular space) Closed in the default model.

77. EX_cpd00028_b
   Heme =>  (extracellular space) Closed in the default model.

78. EX_cpd00305_b
   Thiamin <=>  (extracellular space)

79. EX_cpd00264_b
   Spermidine =>  (extracellular space) Closed in the default model.

80. EX_cpd11606_b
   Menaquinone 7 =>  (extracellular space) Closed in the default model.

81. EX_cpd00393_b
   Folate <=>  (extracellular space)

82. EX_cpd03847_b
   Myristic acid =>  (extracellular space) Closed in the default model.

83. EX_cpd00063_b
   Ca2+ <=>  (extracellular space)

84. N-Acyl-L-aspartate amidohydrolase, EC 3.5.1.15
   H2O + N-Acyl-L-aspartate <=> L-Aspartate + Carboxylic acid  (c0sr)
   Genes: fig|6666666.1104745.peg.2776 or fig|6666666.1104745.peg.2492 or fig|6666666.1104745.peg.328

85. aminopeptidase, EC 3.4.13.18
   gly-asp-L + H2O <=> Glycine + L-Aspartate  (c0sr)
   Genes: fig|6666666.1104745.peg.1364 or fig|6666666.1104745.peg.2866

86. Gly-Phe aminopeptidase, EC 3.4.11.2
   Gly-Phe + H2O <=> L-Phenylalanine + Glycine  (c0sr)
   Genes: fig|6666666.1104745.peg.1364 or fig|6666666.1104745.peg.2866

87. aminopeptidase, EC 3.4.13.18
   L-alanylglycine + H2O <=> L-Alanine + Glycine  (c0sr)
   Genes: fig|6666666.1104745.peg.1364 or fig|6666666.1104745.peg.2866

88. Gly-Try aminopeptidase, EC 3.4.11.2
   Gly-Tyr + H2O <=> L-Tyrosine + Glycine  (c0sr)
   Genes: fig|6666666.1104745.peg.1364 or fig|6666666.1104745.peg.2866

89. aminopeptidase, EC 3.4.13.18
   Gly-Gln + H2O <=> Glycine + L-Glutamine  (c0sr)
   Genes: fig|6666666.1104745.peg.1364 or fig|6666666.1104745.peg.2866

90. Gly-Cys aminopeptidase, EC 3.4.11.2
   Gly-Cys + H2O <=> Glycine + L-Cysteine  (c0sr)
   Genes: fig|6666666.1104745.peg.1364 or fig|6666666.1104745.peg.2866

91. methionyl aminopeptidase
   gly-glu-L + H2O <=> L-Glutamate + Glycine  (c0sr)
   Genes: fig|6666666.1104745.peg.1364 or fig|6666666.1104745.peg.2866

92. 10-Formyltetrahydrofolate:L-glutamate ligase (ADP-forming), EC 6.3.2.12, 6.3.2.17
   10-Formyltetrahydrofolate + ATP + L-Glutamate => 10-Formyl-THF-L-glutamate + ADP + Phosphate + H+  (c0sr)
   Genes: (fig|6666666.1104745.peg.903) and (fig|6666666.1104745.peg.903)

93. methionyl aminopeptidase
   ala-L-glu-L + H2O <=> L-Glutamate + L-Alanine  (c0sr)
   Genes: fig|6666666.1104745.peg.1364 or fig|6666666.1104745.peg.2866

94. 4-Hydroxy-L-glutamate:2-oxoglutarate aminotransferase, EC 2.6.1.23
   4-Hydroxy-L-glutamate + 2-Oxoglutarate <=> 4-Hydroxy-2-oxoglutarate + L-Glutamate  (c0sr)
   Genes: fig|6666666.1104745.peg.1314 or fig|6666666.1104745.peg.889 or fig|6666666.1104745.peg.2553 or fig|6666666.1104745.peg.2901

95. ATP:L-glutamate 1-phosphotransferase, EC 2.7.2.13
   ATP + L-Glutamate + H+ <=> L-Glutamyl 1-phosphate + ADP  (c0sr)
   Genes: fig|6666666.1104745.peg.131

96. methionyl aminopeptidase
   ala-L-Thr-L + H2O <=> L-Threonine + L-Alanine  (c0sr)
   Genes: fig|6666666.1104745.peg.1364 or fig|6666666.1104745.peg.2866

97. aminopeptidase, EC 3.4.13.18
   Ala-Gln + H2O <=> L-Alanine + L-Glutamine  (c0sr)
   Genes: fig|6666666.1104745.peg.1364 or fig|6666666.1104745.peg.2866

98. aminopeptidase, EC 3.4.13.18
   ala-L-asp-L + H2O <=> L-Alanine + L-Aspartate  (c0sr)
   Genes: fig|6666666.1104745.peg.1364 or fig|6666666.1104745.peg.2866

99. aminopeptidase, EC 3.4.13.18
   Ala-His + H2O <=> L-Alanine + L-Histidine  (c0sr)
   Genes: fig|6666666.1104745.peg.1364 or fig|6666666.1104745.peg.2866

100. methionyl aminopeptidase
   met-L-ala-L + H2O + H+ <=> L-Alanine + L-Methionine  (c0sr)
   Genes: fig|6666666.1104745.peg.1364 or fig|6666666.1104745.peg.2866

101. GramNegativeBiomass auto biomass
   0.0250106 Peptidoglycan polymer (n subunits) + 0.154519 L-Phenylalanine + 0.010648 Phosphatidylglycerol dioctadecanoyl + 0.00309647 FAD + Protein biosynthesis + 0.010648 phosphatidylethanolamine dioctadecanoyl + 0.010648 Diisoheptadecanoylphosphatidylglycerol + 0.285438 L-Lysine + 0.135407 GTP + 0.00309647 CoA + 0.00309647 Ca2+ + 0.0160207 dGTP + 0.00309647 Siroheme + 40.1102 ATP + 0.241799 L-Isoleucine + 0.00309647 NAD + 0.00309647 Pyridoxal phosphate + 0.010648 Isoheptadecanoylcardiolipin (B. subtilis) + 0.010648 Dianteisoheptadecanoylphosphatidylethanolamine + 0.211073 L-Threonine + 0.120677 L-Tyrosine + 0.246697 L-Arginine + 0.00309647 Mn2+ + 0.0908319 UTP + 0.00309647 ACP + 0.427934 L-Alanine + 0.00309647 Mg + 0.352233 L-Valine + 0.00309647 NADP + DNA replication + 0.375389 L-Leucine + 0.0792636 L-Histidine + 0.010648 Anteisoheptadecanoylcardiolipin (B. subtilis) + 0.00309647 Heme + 0.00309647 Cu2+ + 0.0160207 dCTP + 0.00309647 fe3 + RNA transcription + 0.00309647 Putrescine + 0.00309647 K+ + 0.010648 Diisoheptadecanoylphosphatidylethanolamine + 0.00309647 10-Formyltetrahydrofolate + 0.0472019 L-Tryptophan + 0.010648 Stearoylcardiolipin (B. subtilis) + 0.00309647 Co2+ + 0.0250106 core oligosaccharide lipid A + 0.00309647 Sulfate + 0.219088 L-Glutamine + 0.50987 Glycine + 0.0841036 CTP + 0.00309647 Riboflavin + 0.00309647 Zn2+ + 0.0250106 Bactoprenyl diphosphate + 0.0160207 dATP + 0.0160207 TTP + 0.00309647 5-Methyltetrahydrofolate + 0.184355 L-Proline + 0.00309647 GSH + 0.00309647 S-Adenosyl-L-methionine + 0.00309647 Calomide + 0.010648 Dianteisoheptadecanoylphosphatidylglycerol + 0.0761465 L-Cysteine + 0.00309647 Cl- => Biomass + 0.00309647 Dimethylbenzimidazole + 0.00309647 apo-ACP + 39.9969 Phosphate + 0.0250106 Peptidoglycan polymer (n-1 subunits) + 0.00309647 Cobinamide + 40 H+ + 40 ADP  (c0sr)

102. Peptidoglycan subunit synthesis
   Peptidoglycan polymer (n-1 subunits) + Undecaprenyl-diphospho-N-acetylmuramoyl--N-acetylglucosamine-L-ala-D-glu-meso-2-6-diaminopimeloyl-D-ala-D-ala <=> Peptidoglycan polymer (n subunits) + Bactoprenyl diphosphate  (c0sr)
   Genes: fig|6666666.1104745.peg.417 or fig|6666666.1104745.peg.2873

103. aminopeptidase, EC 3.4.13.18
   Gly-Met + H2O <=> Glycine + L-Methionine  (c0sr)
   Genes: fig|6666666.1104745.peg.1364 or fig|6666666.1104745.peg.2866

104. Gly-Leu aminopeptidase, EC 3.4.11.2
   Gly-Leu + H2O <=> Glycine + L-Leucine  (c0sr)
   Genes: fig|6666666.1104745.peg.1364 or fig|6666666.1104745.peg.2866

105. Glycodeoxycholate amidohydrolase, EC 3.5.1.24
   Glycodeoxycholate + H2O <=> Glycine + Deoxycholate  (c0sr)
   Genes: fig|6666666.1104745.peg.2892 or fig|6666666.1104745.peg.1292 or fig|6666666.1104745.peg.1304 or fig|6666666.1104745.peg.2749 or fig|6666666.1104745.peg.1230 or fig|6666666.1104745.peg.1610 or fig|6666666.1104745.peg.37 or fig|6666666.1104745.peg.2614 or fig|6666666.1104745.peg.1528 or fig|6666666.1104745.peg.2882 or fig|6666666.1104745.peg.2305

106. methionyl aminopeptidase
   gly-asn-L + H2O <=> Glycine + L-Asparagine  (c0sr)
   Genes: fig|6666666.1104745.peg.1364 or fig|6666666.1104745.peg.2866

107. Taurodeoxycholate amidohydrolase, EC 3.5.1.24
   Taurodeoxycholate + H2O <=> Deoxycholate + Taurine  (c0sr)
   Genes: fig|6666666.1104745.peg.2614 or fig|6666666.1104745.peg.2305 or fig|6666666.1104745.peg.2882 or fig|6666666.1104745.peg.1528 or fig|6666666.1104745.peg.1610 or fig|6666666.1104745.peg.37 or fig|6666666.1104745.peg.1304 or fig|6666666.1104745.peg.1230 or fig|6666666.1104745.peg.2749 or fig|6666666.1104745.peg.1292 or fig|6666666.1104745.peg.2892

108. L-Histidinol:NAD+ oxidoreductase, EC 1.1.1.23
   H2O + 2 NAD + L-Histidinol <=> 2 NADH + 3 H+ + L-Histidine  (c0sr)
   Genes: fig|6666666.1104745.peg.2517

109. thiazole phosphate synthesis
   ATP + L-Tyrosine + L-Cysteine + 1-deoxy-D-xylulose5-phosphate => 4-Hydroxy-benzylalcohol + H2O + CO2 + PPi + AMP + L-Alanine + 2 H+ + 4-Methyl-5--2-phosphoethyl-thiazole  (c0sr)
   Genes: unknown genes and (fig|6666666.1104745.peg.655)

110. rxn07056, EC 3.5.1.1, 3.5.1.12, 3.5.1.19
   Amide + H2O <=> NH3 + Carboxylic acid  (c0sr)
   Genes: fig|6666666.1104745.peg.689

111. FACOAL160(ISO), EC 6.2.1.3
   fa6 + ATP + CoA => AMP + fa6coa + PPi  (c0sr)
   Genes: fig|6666666.1104745.peg.1851

112. 14-methyl-pentadecanoyl-ACP:[acyl-carrier-protein] transferase, EC 2.3.1.0
   14-methyl-pentadecanoyl-ACP + CoA + 2 H+ <=> fa6coa + ACP  (c0sr)
   Genes: fig|6666666.1104745.peg.1147

113. Acyl carrier protein acetyltransferase
   Myristoyl-ACP + CoA <=> Myristoyl-CoA + ACP  (c0sr)
   Genes: fig|6666666.1104745.peg.1147

114. stearyl-ACP:[acyl-carrier-protein] transferase, EC 2.3.1.3
   Octodecanoyl-ACP + CoA + H+ <=> strcoa + ACP  (c0sr)
   Genes: fig|6666666.1104745.peg.1147

115. 13-methyl-tetra-decanoyl-ACP:[acyl-carrier-protein] transferase, EC 2.3.1.0
   CoA + 2 H+ + 13-methyl-tetra-decanoyl-ACP <=> fa3coa + ACP  (c0sr)
   Genes: fig|6666666.1104745.peg.1147

116. 2-methylbutanoyl-CoA:[acyl-carrier-protein] transferase, EC 2.3.1.0
   2-Methylbutyryl-CoA + ACP <=> 2-methylbutyryl-ACP + CoA + H+  (c0sr)
   Genes: fig|6666666.1104745.peg.1147

117. 4-methyl-3-oxo-hexanoyl-ACP:malonyl-[acyl-carrier-protein] C-acyltransferase (decarboxylating), EC 2.3.1.0
   Malonyl-acyl-carrierprotein- + 2-methylbutyryl-ACP => 4-methyl-3-oxo-hexanoyl-ACP + CO2 + ACP  (c0sr)
   Genes: (fig|6666666.1104745.peg.1151) and unknown gene

118. 2-methylpropionyl-CoA:[acyl-carrier-protein] transferase, EC 2.3.1.0
   Isobutyryl-CoA + ACP <=> isobutyryl-ACP + CoA + H+  (c0sr)
   Genes: fig|6666666.1104745.peg.1147

119. 2-methylpropionyl-ACP:malonyl-[acyl-carrier-protein] C-acyltransferase (decarboxylating), EC 2.3.1.0
   Malonyl-acyl-carrierprotein- + isobutyryl-ACP => 4-methyl-3-oxo-pentanoyl-ACP + CO2 + ACP  (c0sr)
   Genes: (fig|6666666.1104745.peg.1151) and unknown gene

120. 14-methyl-hexa-decanoyl-ACP:[acyl-carrier-protein] transferase, EC 2.3.1.0
   14-methyl-hexa-decanoyl-ACP + CoA + 2 H+ <=> fa12coa + ACP  (c0sr)
   Genes: fig|6666666.1104745.peg.1147

121. anteisoheptadecanoyl-glycerol-3-phosphate O-acyltransferase, EC 2.3.1.15
   fa12coa + Glycerol-3-phosphate => 1-anteisoheptadecanoyl-sn-glycerol 3-phosphate + CoA  (c0sr)
   Genes: unknown gene

122. anteisoheptadecanoyl-1-acylglycerol-3-phosphate O-acyltransferase, EC 2.3.1.51
   fa12coa + 1-anteisoheptadecanoyl-sn-glycerol 3-phosphate => 1,2-dianteisoheptadecanoyl-sn-glycerol 3-phosphate + H+ + CoA  (c0sr)
   Genes: unknown gene

123. anteisoheptadecanoyl-phosphatidate cytidylyltransferase, EC 2.7.7.41
   1,2-dianteisoheptadecanoyl-sn-glycerol 3-phosphate + CTP <=> PPi + H+ + CDP-1,2-dianteisoheptadecanoylglycerol  (c0sr)
   Genes: fig|6666666.1104745.peg.1135

124. anteisoheptadecanoyl-CDPdiacylglycerol-serine O-phosphatidyltransferase, EC 2.7.8.8
   CDP-1,2-dianteisoheptadecanoylglycerol + L-Serine => Dianteisoheptadecanoylphosphatidylserine + CMP + 2 H+  (c0sr)
   Genes: fig|6666666.1104745.peg.2291

125. anteisoheptadecanoyl-phosphatidylserine decarboxylase, EC 4.1.1.65
   2 H+ + Dianteisoheptadecanoylphosphatidylserine <=> Dianteisoheptadecanoylphosphatidylethanolamine + CO2  (c0sr)
   Genes: fig|6666666.1104745.peg.2290

126. anteisoheptadecanoyl-CDPdiacylglycerol:sn-glycerol-3-phosphate 3-phosphatidyltransferase, EC 2.7.8.5
   CDP-1,2-dianteisoheptadecanoylglycerol + Glycerol-3-phosphate => Dianteisoheptadecanoylphosphatidylglycerophosphate + CMP  (c0sr)
   Genes: unknown gene

127. anteisoheptadecanoyl-Phosphatidylglycerophosphate phosphohydrolase, EC 3.1.3.27
   Dianteisoheptadecanoylphosphatidylglycerophosphate + H2O => Dianteisoheptadecanoylphosphatidylglycerol + Phosphate + H+  (c0sr)
   Genes: unknown gene

128. anteisoheptadecanoyl-cardiolipin synthase
   2 Dianteisoheptadecanoylphosphatidylglycerol => Anteisoheptadecanoylcardiolipin (B. subtilis) + Glycerol  (c0sr)
   Genes: unknown gene

129. Glycerophosphodiester phosphodiesterase (Glycerophosphoglycerol), EC 3.1.4.46
   H+ + Glycerol + Glycerol-3-phosphate => Glycerophosphoglycerol + H2O  (c0sr)
   Genes: unknown gene

130. Lysophospholipase L1 (2-acylglycerophosphoglycerol, n-C18:0) (periplasm), EC 3.1.1.5
   ocdca + Glycerophosphoglycerol + H+ => 1-Acyl-sn-glycero-3-phosphoglycerol octadecanoyl + H2O  (c0sr)
   Genes: unknown gene

131. Phospholipase A2 (phosphatidylglycerol, n-C18:0) (periplasm), EC 3.1.1.4
   1-Acyl-sn-glycero-3-phosphoglycerol octadecanoyl + H+ + ocdca => Phosphatidylglycerol dioctadecanoyl + H2O  (c0sr)
   Genes: unknown gene

132. stearoyl-cardiolipin synthase
   2 Phosphatidylglycerol dioctadecanoyl => Stearoylcardiolipin (B. subtilis) + Glycerol  (c0sr)
   Genes: unknown gene

133. 12-methyl-tetra-decanoyl-ACP:[acyl-carrier-protein] transferase, EC 2.3.1.0
   12-methyl-tetra-decanoyl-ACP + CoA + 2 H+ <=> fa4coa + ACP  (c0sr)
   Genes: fig|6666666.1104745.peg.1147

134. 12-methyl-tridecanoyl-ACP:[acyl-carrier-protein] transferase, EC 2.3.1.0
   CoA + 2 H+ + 12-methyl-tridecanoyl-ACP <=> fa1coa + ACP  (c0sr)
   Genes: fig|6666666.1104745.peg.1147

135. 15-methyl-hexa-decanoyl-ACP:[acyl-carrier-protein] transferase, EC 2.3.1.0
   15-methyl-hexa-decanoyl-ACP + CoA + 2 H+ <=> fa11coa + ACP  (c0sr)
   Genes: fig|6666666.1104745.peg.1147

136. isoheptadecanoyl-1-acylglycerol-3-phosphate O-acyltransferase, EC 2.3.1.51
   1-isoheptadecanoyl-sn-glycerol 3-phosphate + fa11coa => H+ + CoA + 1,2-diisoheptadecanoyl-sn-glycerol 3-phosphate  (c0sr)
   Genes: unknown gene

137. isoheptadecanoyl-phosphatidate cytidylyltransferase, EC 2.7.7.41
   1,2-diisoheptadecanoyl-sn-glycerol 3-phosphate + CTP <=> PPi + H+ + CDP-1,2-diisoheptadecanoylglycerol  (c0sr)
   Genes: fig|6666666.1104745.peg.1135

138. isoheptadecanoyl-CDPdiacylglycerol-serine O-phosphatidyltransferase, EC 2.7.8.8
   CDP-1,2-diisoheptadecanoylglycerol + L-Serine => Diisoheptadecanoylphosphatidylserine + CMP + 2 H+  (c0sr)
   Genes: fig|6666666.1104745.peg.2291

139. isoheptadecanoyl-phosphatidylserine decarboxylase, EC 4.1.1.65
   2 H+ + Diisoheptadecanoylphosphatidylserine <=> Diisoheptadecanoylphosphatidylethanolamine + CO2  (c0sr)
   Genes: fig|6666666.1104745.peg.2290

140. isoheptadecanoyl-CDPdiacylglycerol:sn-glycerol-3-phosphate 3-phosphatidyltransferase, EC 2.7.8.5
   CDP-1,2-diisoheptadecanoylglycerol + Glycerol-3-phosphate => Diisoheptadecanoylphosphatidylglycerophosphate + CMP  (c0sr)
   Genes: unknown gene

141. isoheptadecanoyl-Phosphatidylglycerophosphate phosphohydrolase, EC 3.1.3.27
   H2O + Diisoheptadecanoylphosphatidylglycerophosphate => Diisoheptadecanoylphosphatidylglycerol + H+ + Phosphate  (c0sr)
   Genes: unknown gene

142. isoheptadecanoyl-cardiolipin synthase
   2 Diisoheptadecanoylphosphatidylglycerol => Isoheptadecanoylcardiolipin (B. subtilis) + Glycerol  (c0sr)
   Genes: unknown gene

143. isoheptadecanoyl-glycerol-3-phosphate O-acyltransferase, EC 2.3.1.15
   Glycerol-3-phosphate + fa11coa => 1-isoheptadecanoyl-sn-glycerol 3-phosphate + CoA  (c0sr)
   Genes: unknown gene

144. 3-methylbutanoyl-CoA:[acyl-carrier-protein] transferase, EC 2.3.1.0
   Isovaleryl-CoA + ACP <=> CoA + H+ + isovaleryl-ACP  (c0sr)
   Genes: fig|6666666.1104745.peg.1147

145. 3-methylbutanoyl-ACP:malonyl-[acyl-carrier-protein] C-acyltransferase (decarboxylating), EC 2.3.1.0
   isovaleryl-ACP + Malonyl-acyl-carrierprotein- => 5-methyl-3-oxo-hexanoyl-ACP + CO2 + ACP  (c0sr)
   Genes: unknown gene and (fig|6666666.1104745.peg.1151)

146. fatty-acyl-ACP synthase (n-C14:0ACP), mitochondrial
   ACP + Myristoyl-ACP + H2O + CO2 + 2 NADP => Dodecanoyl-ACP + 2 H+ + Malonyl-acyl-carrierprotein- + 2 NADPH  (c0sr)
   Genes: unknown gene

147. 7-methyl-octanoyl-ACP:malonyl-[acyl-carrier-protein] C-acyltransferase (decarboxylating), EC 2.3.1.0
   Malonyl-acyl-carrierprotein- + 7-methyl-octanoyl-ACP => 9-methyl-3-oxo-decanoyl-ACP + CO2 + ACP  (c0sr)
   Genes: unknown gene and (fig|6666666.1104745.peg.1151)

148. 9-methyl-3-oxo-decanoyl-ACP:NADP+ oxidoreductase, EC 1.1.1.0
   NADPH + 9-methyl-3-oxo-decanoyl-ACP + H+ => 9-methyl-3-hydroxy-decanoyl-ACP + NADP  (c0sr)
   Genes: unknown gene

149. 9-methyl-3-hydroxy-decanoyl-ACP hydro-lyase, EC 4.2.1.0
   9-methyl-3-hydroxy-decanoyl-ACP => 9-methyl-trans-dec-2-enoyl-ACP + H2O  (c0sr)
   Genes: unknown gene

150. 9-methyl-trans-dec-2-enoyl-ACP:NAD+ oxidoreductase (A-specific), EC 1.3.1.0
   9-methyl-trans-dec-2-enoyl-ACP + NADH + H+ => NAD + 9-methyl-decanoyl-ACP  (c0sr)
   Genes: unknown gene

151. 9-methyl-decanoyl-ACP:malonyl-[acyl-carrier-protein] C-acyltransferase (decarboxylating), EC 2.3.1.0
   9-methyl-decanoyl-ACP + Malonyl-acyl-carrierprotein- => 11-methyl-3-oxo-dodecanoyl-ACP + CO2 + ACP  (c0sr)
   Genes: (fig|6666666.1104745.peg.1151) and unknown gene

152. 11-methyl-3-oxo-dodecanoyl-ACP:NADP+ oxidoreductase, EC 1.1.1.0
   H+ + 11-methyl-3-oxo-dodecanoyl-ACP + NADPH => 11-methyl-3-hydroxy-dodecanoyl-ACP + NADP  (c0sr)
   Genes: unknown gene

153. 11-methyl-3-hydroxy-dodecanoyl-ACP hydro-lyase, EC 4.2.1.0
   11-methyl-3-hydroxy-dodecanoyl-ACP => H2O + 11-methyl-trans-dodec-2-enoyl-ACP  (c0sr)
   Genes: unknown gene

154. 11-methyl-trans-dodec-2-enoyl-ACP:NAD+ oxidoreductase (A-specific), EC 1.3.1.0
   11-methyl-trans-dodec-2-enoyl-ACP + H+ + NADH => NAD + 11-methyl-dodecanoyl-ACP  (c0sr)
   Genes: unknown gene

155. 11-methyl-dodecanoyl-ACP:malonyl-[acyl-carrier-protein] C-acyltransferase (decarboxylating), EC 2.3.1.0
   11-methyl-dodecanoyl-ACP + Malonyl-acyl-carrierprotein- => 13-methyl-3-oxo-tetra-decanoyl-ACP + CO2 + ACP  (c0sr)
   Genes: (fig|6666666.1104745.peg.1151) and unknown gene

156. 13-methyl-3-oxo-tetra-decanoyl-ACP:NADP+ oxidoreductase, EC 1.1.1.0
   13-methyl-3-oxo-tetra-decanoyl-ACP + NADPH + H+ => 13-methyl-3-hydroxy-tetra-decanoyl-ACP + NADP  (c0sr)
   Genes: unknown gene

157. 13-methyl-3-hydroxy-tetra-decanoyl-ACP hydro-lyase, EC 4.2.1.0
   13-methyl-3-hydroxy-tetra-decanoyl-ACP => 13-methyl-trans-tetra-dec-2-enoyl-ACP + H2O  (c0sr)
   Genes: unknown gene

158. 13-methyl-trans-tetra-dec-2-enoyl-ACP:NAD+ oxidoreductase (A-specific), EC 1.3.1.0
   13-methyl-trans-tetra-dec-2-enoyl-ACP + NADH + H+ => 13-methyl-tetra-decanoyl-ACP + NAD  (c0sr)
   Genes: unknown gene

159. 13-methyl-tetra-decanoyl-ACP:malonyl-[acyl-carrier-protein] C-acyltransferase (decarboxylating), EC 2.3.1.0
   13-methyl-tetra-decanoyl-ACP + Malonyl-acyl-carrierprotein- => 15-methyl-3-oxo-hexa-decanoyl-ACP + CO2 + ACP  (c0sr)
   Genes: unknown gene and (fig|6666666.1104745.peg.1151)

160. 15-methyl-3-oxo-hexa-decanoyl-ACP:NADP+ oxidoreductase, EC 1.1.1.0
   H+ + 15-methyl-3-oxo-hexa-decanoyl-ACP + NADPH => 15-methyl-3-hydroxy-hexa-decanoyl-ACP + NADP  (c0sr)
   Genes: unknown gene

161. 15-methyl-3-hydroxy-hexa-decanoyl-ACP hydro-lyase, EC 4.2.1.0
   15-methyl-3-hydroxy-hexa-decanoyl-ACP => 15-methyl-trans-hexa-dec-2-enoyl-ACP + H2O  (c0sr)
   Genes: unknown gene

162. 15-methyl-trans-hexa-dec-2-enoyl-ACP:NADP+ oxidoreductase (A-specific), EC 1.3.1.0
   NADPH + 15-methyl-trans-hexa-dec-2-enoyl-ACP + H+ => NADP + 15-methyl-hexa-decanoyl-ACP  (c0sr)
   Genes: unknown gene

163. 6-methyl-octanoyl-ACP:malonyl-[acyl-carrier-protein] C-acyltransferase (decarboxylating), EC 2.3.1.0
   6-methyl-octanoyl-ACP + Malonyl-acyl-carrierprotein- => 8-methyl-3-oxo-decanoyl-ACP + CO2 + ACP  (c0sr)
   Genes: unknown gene and (fig|6666666.1104745.peg.1151)

164. 8-methyl-3-oxo-decanoyl-ACP:NADP+ oxidoreductase, EC 1.1.1.0
   H+ + 8-methyl-3-oxo-decanoyl-ACP + NADPH => 8-methyl-3-hydroxy-decanoyl-ACP + NADP  (c0sr)
   Genes: unknown gene

165. 8-methyl-3-hydroxy-decanoyl-ACP hydro-lyase, EC 4.2.1.0
   8-methyl-3-hydroxy-decanoyl-ACP => 8-methyl-trans-dec-2-enoyl-ACP + H2O  (c0sr)
   Genes: unknown gene

166. 8-methyl-trans-dec-2-enoyl-ACP:NAD+ oxidoreductase (A-specific), EC 1.3.1.0
   8-methyl-trans-dec-2-enoyl-ACP + H+ + NADH => 8-methyl-decanoyl-ACP + NAD  (c0sr)
   Genes: unknown gene

167. 8-methyl-decanoyl-ACP:malonyl-[acyl-carrier-protein] C-acyltransferase (decarboxylating), EC 2.3.1.0
   8-methyl-decanoyl-ACP + Malonyl-acyl-carrierprotein- => 10-methyl-3-oxo-dodecanoyl-ACP + CO2 + ACP  (c0sr)
   Genes: (fig|6666666.1104745.peg.1151) and unknown gene

168. 10-methyl-3-oxo-dodecanoyl-ACP:NADP+ oxidoreductase, EC 1.1.1.0
   H+ + NADPH + 10-methyl-3-oxo-dodecanoyl-ACP => 10-methyl-3-hydroxy-dodecanoyl-ACP + NADP  (c0sr)
   Genes: unknown gene

169. 10-methyl-3-hydroxy-dodecanoyl-ACP hydro-lyase, EC 4.2.1.0
   10-methyl-3-hydroxy-dodecanoyl-ACP => H2O + 10-methyl-trans-dodec-2-enoyl-ACP  (c0sr)
   Genes: unknown gene

170. 10-methyl-trans-dodec-2-enoyl-ACP:NADP+ oxidoreductase (A-specific), EC 1.3.1.0
   10-methyl-trans-dodec-2-enoyl-ACP + NADPH + H+ => NADP + 10-methyl-dodecanoyl-ACP  (c0sr)
   Genes: unknown gene

171. 10-methyl-dodecanoyl-ACP:malonyl-[acyl-carrier-protein] C-acyltransferase (decarboxylating), EC 2.3.1.0
   10-methyl-dodecanoyl-ACP + Malonyl-acyl-carrierprotein- => 12-methyl-3-oxo-tetra-decanoyl-ACP + CO2 + ACP  (c0sr)
   Genes: unknown gene and (fig|6666666.1104745.peg.1151)

172. 12-methyl-3-oxo-tetra-decanoyl-ACP:NADP+ oxidoreductase, EC 1.1.1.0
   12-methyl-3-oxo-tetra-decanoyl-ACP + H+ + NADPH => 12-methyl-3-hydroxy-tetra-decanoyl-ACP + NADP  (c0sr)
   Genes: unknown gene

173. 12-methyl-3-hydroxy-tetra-decanoyl-ACP hydro-lyase, EC 4.2.1.0
   12-methyl-3-hydroxy-tetra-decanoyl-ACP => 12-methyl-trans-tetra-dec-2-enoyl-ACP + H2O  (c0sr)
   Genes: unknown gene

174. 12-methyl-trans-tetra-dec-2-enoyl-ACP:NAD+ oxidoreductase (A-specific), EC 1.3.1.0
   H+ + NADH + 12-methyl-trans-tetra-dec-2-enoyl-ACP => 12-methyl-tetra-decanoyl-ACP + NAD  (c0sr)
   Genes: unknown gene

175. 12-methyl-tetra-decanoyl-ACP:malonyl-[acyl-carrier-protein] C-acyltransferase (decarboxylating), EC 2.3.1.0
   Malonyl-acyl-carrierprotein- + 12-methyl-tetra-decanoyl-ACP => 14-methyl-3-oxo-hexa-decanoyl-ACP + CO2 + ACP  (c0sr)
   Genes: unknown gene and (fig|6666666.1104745.peg.1151)

176. 14-methyl-3-oxo-hexa-decanoyl-ACP:NADP+ oxidoreductase, EC 1.1.1.0
   H+ + 14-methyl-3-oxo-hexa-decanoyl-ACP + NADPH => 14-methyl-3-hydroxy-hexa-decanoyl-ACP + NADP  (c0sr)
   Genes: unknown gene

177. 14-methyl-3-hydroxy-hexa-decanoyl-ACP hydro-lyase, EC 4.2.1.0
   14-methyl-3-hydroxy-hexa-decanoyl-ACP => 14-methyl-trans-hexa-dec-2-enoyl-ACP + H2O  (c0sr)
   Genes: unknown gene

178. 14-methyl-trans-hexa-dec-2-enoyl-ACP:NADP+ oxidoreductase (A-specific), EC 1.3.1.0
   H+ + 14-methyl-trans-hexa-dec-2-enoyl-ACP + NADPH => 14-methyl-hexa-decanoyl-ACP + NADP  (c0sr)
   Genes: unknown gene

179. 4-methyl-pentanoyl-ACP:malonyl-[acyl-carrier-protein] C-acyltransferase (decarboxylating), EC 2.3.1.0
   4-methyl-pentanoyl-ACP + Malonyl-acyl-carrierprotein- => 6-methyl-3-oxo-heptanoyl-ACP + CO2 + ACP  (c0sr)
   Genes: unknown gene and (fig|6666666.1104745.peg.1151)

180. 6-methyl-heptanoyl-ACP:malonyl-[acyl-carrier-protein] C-acyltransferase (decarboxylating), EC 2.3.1.0
   6-methyl-heptanoyl-ACP + Malonyl-acyl-carrierprotein- => 8-methyl-3-oxo-nonanoyl-ACP + CO2 + ACP  (c0sr)
   Genes: (fig|6666666.1104745.peg.1151) and unknown gene

181. 12-methyl-tridecanoyl-ACP:malonyl-[acyl-carrier-protein] C-acyltransferase (decarboxylating), EC 2.3.1.0
   12-methyl-tridecanoyl-ACP + Malonyl-acyl-carrierprotein- => 14-methyl-3-oxo-pentadecanoyl-ACP + CO2 + ACP  (c0sr)
   Genes: unknown gene and (fig|6666666.1104745.peg.1151)

182. 5-methyl-hexanoyl-ACP:malonyl-[acyl-carrier-protein] C-acyltransferase (decarboxylating), EC 2.3.1.0
   5-methyl-hexanoyl-ACP + Malonyl-acyl-carrierprotein- => 7-methyl-3-oxo-octanoyl-ACP + CO2 + ACP  (c0sr)
   Genes: unknown gene and (fig|6666666.1104745.peg.1151)

183. 7-methyl-3-oxo-octanoyl-ACP:NADP+ oxidoreductase, EC 1.1.1.0
   NADPH + H+ + 7-methyl-3-oxo-octanoyl-ACP => NADP + 7-methyl-3-hydroxy-octanoyl-ACP  (c0sr)
   Genes: unknown gene

184. 7-methyl-3-hydroxy-octanoyl-ACP hydro-lyase, EC 4.2.1.0
   7-methyl-3-hydroxy-octanoyl-ACP => 7-methyl-trans-oct-2-enoyl-ACP + H2O  (c0sr)
   Genes: unknown gene

185. 7-methyl-trans-oct-2-enoyl-ACP:NADP+ oxidoreductase (A-specific), EC 1.3.1.0
   7-methyl-trans-oct-2-enoyl-ACP + NADPH + H+ => NADP + 7-methyl-octanoyl-ACP  (c0sr)
   Genes: unknown gene

186. 4-methyl-hexanoyl-ACP:malonyl-[acyl-carrier-protein] C-acyltransferase (decarboxylating), EC 2.3.1.0
   4-methyl-hexanoyl-ACP + Malonyl-acyl-carrierprotein- => 6-methyl-3-oxo-octanoyl-ACP + CO2 + ACP  (c0sr)
   Genes: unknown gene and (fig|6666666.1104745.peg.1151)

187. 6-methyl-3-oxo-octanoyl-ACP:NADP+ oxidoreductase, EC 1.1.1.0
   H+ + 6-methyl-3-oxo-octanoyl-ACP + NADPH => 6-methyl-3-hydroxy-octanoyl-ACP + NADP  (c0sr)
   Genes: unknown gene

188. 6-methyl-3-hydroxy-octanoyl-ACP hydro-lyase, EC 4.2.1.0
   6-methyl-3-hydroxy-octanoyl-ACP => 6-methyl-trans-oct-2-enoyl-ACP + H2O  (c0sr)
   Genes: unknown gene

189. 6-methyl-trans-oct-2-enoyl-ACP:NAD+ oxidoreductase (A-specific), EC 1.3.1.0
   6-methyl-trans-oct-2-enoyl-ACP + NADH + H+ => NAD + 6-methyl-octanoyl-ACP  (c0sr)
   Genes: unknown gene

190. 3-Oxooctodecanoyl-ACP:malonyl-[acyl-carrier-protein] C-acyltransferase (decarboxylating), EC 2.3.1.0
   hexadecanoyl-acp + Malonyl-acyl-carrierprotein- => 3-Oxooctodecanoyl-ACP + CO2 + ACP  (c0sr)
   Genes: unknown gene and (fig|6666666.1104745.peg.1151)

191. 8-methyl-nonanoyl-ACP:malonyl-[acyl-carrier-protein] C-acyltransferase (decarboxylating), EC 2.3.1.0
   8-methyl-nonanoyl-ACP + Malonyl-acyl-carrierprotein- => 10-methyl-3-oxo-undecanoyl-ACP + CO2 + ACP  (c0sr)
   Genes: (fig|6666666.1104745.peg.1151) and unknown gene

192. 10-methyl-undecanoyl-ACP:malonyl-[acyl-carrier-protein] C-acyltransferase (decarboxylating), EC 2.3.1.0
   10-methyl-undecanoyl-ACP + Malonyl-acyl-carrierprotein- => 12-methyl-3-oxo-tridecanoyl-ACP + CO2 + ACP  (c0sr)
   Genes: (fig|6666666.1104745.peg.1151) and unknown gene

193. 5-methyl-3-oxo-hexanoyl-ACP:NADP+ oxidoreductase, EC 1.1.1.0
   H+ + NADPH + 5-methyl-3-oxo-hexanoyl-ACP => 5-methyl-3-hydroxy-hexanoyl-ACP + NADP  (c0sr)
   Genes: unknown gene

194. 5-methyl-3-hydroxy-hexanoyl-ACP hydro-lyase, EC 4.2.1.0
   5-methyl-3-hydroxy-hexanoyl-ACP => 5-methyl-trans-hex-2-enoyl-ACP + H2O  (c0sr)
   Genes: unknown gene

195. 5-methyl-trans-hex-2-enoyl-ACP:NADP+ oxidoreductase (A-specific), EC 1.3.1.0
   5-methyl-trans-hex-2-enoyl-ACP + NADPH + H+ => 5-methyl-hexanoyl-ACP + NADP  (c0sr)
   Genes: unknown gene

196. 4-methyl-3-oxo-hexanoyl-ACP:NADP+ oxidoreductase, EC 1.1.1.0
   H+ + 4-methyl-3-oxo-hexanoyl-ACP + NADPH => NADP + 4-methyl-3-hydroxy-hexanoyl-ACP  (c0sr)
   Genes: unknown gene

197. 4-methyl-3-hydroxy-hexanoyl-ACP hydro-lyase, EC 4.2.1.0
   4-methyl-3-hydroxy-hexanoyl-ACP => 4-methyl-trans-hex-2-enoyl-ACP + H2O  (c0sr)
   Genes: unknown gene

198. 4-methyl-trans-hex-2-enoyl-ACP:NADP+ oxidoreductase (A-specific), EC 1.3.1.0
   4-methyl-trans-hex-2-enoyl-ACP + H+ + NADPH => 4-methyl-hexanoyl-ACP + NADP  (c0sr)
   Genes: unknown gene

199. isohexadecanoyl-lipoteichoic acid synthesis (n=24), linked, unsubstituted, EC 2.7.8.12
   24 CDPglycerol + Diglucosyl-1,2 diisohexadecanoylglycerol <=> Isohexadecanoyllipoteichoic acid (n=24), linked, unsubstituted + 24 CMP + 24 H+  (c0sr)
   Genes: fig|6666666.1104745.peg.167

200. DNA replication
   => DNA replication  (c0sr)
   Genes: (fig|6666666.1104745.peg.421) and (fig|6666666.1104745.peg.1942) and (fig|6666666.1104745.peg.1949) and unknown gene and (fig|6666666.1104745.peg.1947) and (fig|6666666.1104745.peg.2370) and unknown gene and (fig|6666666.1104745.peg.1936) and (fig|6666666.1104745.peg.2456) and (fig|6666666.1104745.peg.208) and (fig|6666666.1104745.peg.2032) and unknown gene and (fig|6666666.1104745.peg.326 or fig|6666666.1104745.peg.2457 or fig|6666666.1104745.peg.2494) and (fig|6666666.1104745.peg.978) and (fig|6666666.1104745.peg.2935) and unknown gene and (fig|6666666.1104745.peg.420) and (fig|6666666.1104745.peg.1263) and unknown genes and (fig|6666666.1104745.peg.2423) and (fig|6666666.1104745.peg.836 or fig|6666666.1104745.peg.1097) and (fig|6666666.1104745.peg.1186)

201. Sulfate adenyltransferase
   GTP + Sulfate + H2O + ATP <=> GDP + APS + Phosphate + PPi + H+  (c0sr)
   Genes: (fig|6666666.1104745.peg.1298) and (fig|6666666.1104745.peg.1297)

202. succinate dehyrdogenase
   FADH2 + Ubiquinone-8 => FAD + H+ + Ubiquinol-8  (c0sr)
   Genes: ((fig|6666666.1104745.peg.1199 or fig|6666666.1104745.peg.1577) and (fig|6666666.1104745.peg.1200 or fig|6666666.1104745.peg.1576)) or fig|6666666.1104745.peg.1578

203. isohexadecanoyl-phosphatidate cytidylyltransferase, EC 2.7.7.41
   1,2-diisohexadecanoyl-sn-glycerol 3-phosphate + CTP <=> PPi + H+ + CDP-1,2-diisohexadecanoylglycerol  (c0sr)
   Genes: fig|6666666.1104745.peg.1135

204. isohexadecanoyl-CDPdiacylglycerol-serine O-phosphatidyltransferase, EC 2.7.8.8
   CDP-1,2-diisohexadecanoylglycerol + L-Serine => Diisohexadecanoylphosphatidylserine + CMP + 2 H+  (c0sr)
   Genes: fig|6666666.1104745.peg.2291

205. isohexadecanoyl-phosphatidylserine decarboxylase, EC 4.1.1.65
   2 H+ + Diisohexadecanoylphosphatidylserine <=> Diisohexadecanoylphosphatidylethanolamine + CO2  (c0sr)
   Genes: fig|6666666.1104745.peg.2290

206. rxn03463, EC 2.4.99.8
   CMP-N-acetylneuraminate + GT1a <=> GQ1 + CMP + H+  (c0sr)
   Genes: fig|6666666.1104745.peg.521

207. Lactose galactohydrolase, EC 3.2.1.108, 3.2.1.23
   LACT + H2O <=> D-Glucose + Galactose  (c0sr)
   Genes: fig|6666666.1104745.peg.925 or fig|6666666.1104745.peg.144 or fig|6666666.1104745.peg.925 or fig|6666666.1104745.peg.144

208. D glucose aldose ketose isomerase, EC 5.3.1.5
   D-Glucose <=> D-Fructose  (c0sr)
   Genes: fig|6666666.1104745.peg.2041

209. Amylomaltase (maltohexaose), EC 2.4.1.25
   Maltose + Maltohexaose <=> Maltoheptaose + D-Glucose  (c0sr)
   Genes: fig|6666666.1104745.peg.2622

210. Gal beta1 3GalNAc beta1 4Gal beta1 4Glc beta1 1Cer galactohydrolase, EC 3.2.1.23
   GA1 + H2O <=> GA2 + Galactose  (c0sr)
   Genes: fig|6666666.1104745.peg.925 or fig|6666666.1104745.peg.144

211. ATP:nucleoside-phosphate phosphotransferase, EC 2.7.4.4
   Nucleoside phosphate + ATP <=> NDP + ADP  (c0sr)
   Genes: fig|6666666.1104745.peg.632

212. L-Serine hydro-lyase (adding homocysteine), EC 4.2.1.22
   Homocysteine + L-Serine <=> Cystathionine + H2O  (c0sr)
   Genes: fig|6666666.1104745.peg.1330 or fig|6666666.1104745.peg.1330

213. Formate:dihydrofolate ligase (ADP-forming), EC 6.3.4.17
   Dihydrofolate + ATP + Formate <=> 10-Formyldihydrofolate + ADP + Phosphate  (c0sr)
   Genes: fig|6666666.1104745.peg.2429

214. CDP-diacylglycerol synthetase (n-C14:1), EC 2.7.7.41
   1,2-ditetradec-7-enoyl-sn-glycerol 3-phosphate + CTP <=> CDP-1,2-ditetradec-7-enoylglycerol + PPi + H+  (c0sr)
   Genes: fig|6666666.1104745.peg.1135

215. Phosphatidylserine syntase (n-C14:1), EC 2.7.8.8
   L-Serine + CDP-1,2-ditetradec-7-enoylglycerol => CMP + 2 H+ + phosphatidylserine ditetradec-7-enoyl  (c0sr)
   Genes: fig|6666666.1104745.peg.2291

216. Phosphatidylserine decarboxylase (n-C14:1), EC 4.1.1.65
   phosphatidylserine ditetradec-7-enoyl + 2 H+ <=> phosphatidylethanolamine ditetradec-7-enoyl + CO2  (c0sr)
   Genes: fig|6666666.1104745.peg.2290

217. O3 acetyl L serine thiosulfate 2 amino 2 carboxyethyltransferase reducing L cysteine forming, EC 2.5.1.47, 2.5.1.49
   H2S2O3 + O-Acetyl-L-serine + trdrd => Acetate + Sulfite + H+ + L-Cysteine + trdox  (c0sr)
   Genes: fig|6666666.1104745.peg.1294

218. O3-Acetyl-L-serine acetate-lyase (adding 3,4-dihydroxypyridin-1-yl), EC 2.5.1.52
   3,4-Dihydroxypyridine + O-Acetyl-L-serine <=> 3-(3,4-Dihydroxypyridin-1-yl)-L-alanine + Acetate + 2 H+  (c0sr)
   Genes: fig|6666666.1104745.peg.173

219. biotin-carboxyl-carrier-protein:carbon-dioxide ligase (ADP-forming), EC 6.3.4.14
   H2CO3 + Holo-[carboxylase] + ATP <=> Carboxybiotin-carboxyl-carrier protein + ADP + Phosphate + H+  (c0sr)
   Genes: (fig|6666666.1104745.peg.1397) and unknown genes and (fig|6666666.1104745.peg.1161)